succinate to cytochrome bo oxidase electron transfer in an organism or community that the file does not name
Subsystem of ecoli_k12_genome (kshitijtandon/fisabio-gapseq-workshop), a genome-scale metabolic model of an organism or community that the file does not name. It holds 6 reactions and 6 genes.

- Fumarate + Menaquinol 8 → Succinate + Menaquinone 8 in the cytosol. fumarate reductase (EC 1.3.5.1), encoded by (NP_415251.1 or NP_415252.1 or NP_418578.1) and NP_418575.1 and NP_418576.1.
- Succinate + Ubiquinone-8 → Fumarate + Ubiquinol-8 in the cytosol. fumarate reductase complex (i.e. FRD, involved in anaerobic respiration, repressed in aerobic respiration) (EC 1.3.5.1), encoded by (NP_415251.1 or NP_415252.1 or NP_417069.1 or NP_418578.1) and NP_418575.1 and NP_418576.1.
- Fumarate + 2-Demethylmenaquinol 8 → Succinate + 2-Demethylmenaquinone 8 in the cytosol. fumarate reductase (EC 1.3.5.1), encoded by (NP_415251.1 or NP_415252.1 or NP_418578.1) and NP_418575.1 and NP_418576.1.
- Succinate + Ubiquinone-6 → Fumarate + Ubiquinol-6 in the cytosol. Succinic dehydrogenase (EC 1.3.5.1), encoded by (NP_415251.1 or NP_415252.1 or NP_417069.1 or NP_418578.1) and NP_418575.1 and NP_418576.1.
- Fumarate [cytosol] + mql7 [extracellular space] ⇌ Succinate [cytosol] + Menaquinone 7 [extracellular space]. succinate dehydrogenase (menaquinol 7:0 proton) (EC 1.3.5.1), encoded by (NP_415251.1 or NP_415252.1 or NP_418578.1) and NP_418575.1 and NP_418576.1.
- Fumarate [cytosol] + methymenaquinol 7 [extracellular space] → Succinate [cytosol] + methylmenaquinone 7 [extracellular space]. succinate dehydrogenase (methylmenaquinol 7: 0proton) (EC 1.3.5.1), encoded by (NP_415251.1 or NP_415252.1 or NP_418578.1) and NP_418575.1 and NP_418576.1.

Genes: NP_415251.1, NP_415252.1, NP_418578.1, NP_418575.1, NP_418576.1, NP_417069.1